One subsystem of bin_148 (David-Lee86/min-com-choc), a genome-scale metabolic model of an organism or community that the file does not name: 3 reactions and 5 genes.

reaction | equation | compartment | EC | gene rule | PMID
RXN-7657 | isobutanol + NAD+ ⇌ H+ + isobutanal + NADH | cytosol | - | (bin_148_contig4_206811_207926_+) or (bin_148_contig6_254064_254780_+) or (bin_148_contig6_254825_255046_+) or (bin_148_contig4_59098_60126_-) | -
L-Valine:2-oxoglutarate aminotransferase | L-valine + 2-oxoglutarate ⇌ L-glutamate + 3-methyl-2-oxobutanoate | cytosol | - | bin_148_contig15_90437_91246_+ | -
RXN-7643 | 3-methyl-2-oxobutanoate + H+ → isobutanal + CO2 | cytosol | - | - | -

Subsystem: L-valine degradation II